# Fatty acid metabolism - Fusarium keratoplasticum
KEGG pathway fkr01212
Organism: Fusarium keratoplasticum (Eukaryotes > Fungi > Ascomycetes > Sordariomycetes)
Genes are placed on KEGG's reference pathway by orthology. The organism may not use every step.
Class: Pathway map

Fatty acid biosynthesis, elongation (module M00083, complete in this genome)
1. Acetyl-[acyl-carrier protein] + Malonyl-[acyl-carrier protein] => Acetoacetyl-[acp]. Acetyl-[acyl-carrier protein] + Malonyl-[acyl-carrier protein] <=> Acetoacetyl-[acp] + CO2 + Acyl-carrier protein (R04355, EC 2.3.1.179, 2.3.1.86). Catalysed by fatty acid synthase subunit alpha, fungi type: NCS57_01236300; 3-oxoacyl-[acyl-carrier-protein] synthase II: NCS57_00628100.
2. Acetoacetyl-[acp] => (3R)-3-Hydroxybutanoyl-[acyl-carrier protein]. (3R)-3-Hydroxybutanoyl-[acyl-carrier protein] + NADP+ <=> Acetoacetyl-[acp] + NADPH + H+ (R04533, EC 1.1.1.100, 2.3.1.86, 1.1.1.-). Catalysed by 3-oxoacyl-[acyl-carrier protein] reductase: NCS57_00823400, NCS57_01083000, NCS57_01222300, NCS57_01387300, NCS57_01439500; fatty acid synthase subunit alpha, fungi type: NCS57_01236300; carbonyl reductase 4 / 3-oxoacyl-[acyl-carrier protein] reductase beta subunit: NCS57_00576600.
3. (3R)-3-Hydroxybutanoyl-[acyl-carrier protein] => But-2-enoyl-[acyl-carrier protein]. (3R)-3-Hydroxybutanoyl-[acyl-carrier protein] <=> But-2-enoyl-[acyl-carrier protein] + H2O (R04428, EC 2.3.1.86). Catalysed by fatty acid synthase subunit beta, fungi type: NCS57_01236400.
4. But-2-enoyl-[acyl-carrier protein] => Butyryl-[acp]. Butyryl-[acp] + NADP+ <=> But-2-enoyl-[acyl-carrier protein] + NADPH + H+ (R04430, EC 2.3.1.86). Catalysed by fatty acid synthase subunit beta, fungi type: NCS57_01236400.
5. Butyryl-[acp] + Malonyl-[acyl-carrier protein] => 3-Oxohexanoyl-[acp]. Butyryl-[acp] + Malonyl-[acyl-carrier protein] <=> 3-Oxohexanoyl-[acp] + CO2 + Acyl-carrier protein (R04952, EC 2.3.1.179, 2.3.1.86). Catalysed by fatty acid synthase subunit alpha, fungi type: NCS57_01236300; 3-oxoacyl-[acyl-carrier-protein] synthase II: NCS57_00628100.
6. 3-Oxohexanoyl-[acp] => (3R)-3-Hydroxyhexanoyl-[acyl-carrier protein]. (3R)-3-Hydroxyhexanoyl-[acyl-carrier protein] + NADP+ <=> 3-Oxohexanoyl-[acp] + NADPH + H+ (R04953, EC 1.1.1.100, 2.3.1.86, 1.1.1.-). Catalysed by 3-oxoacyl-[acyl-carrier protein] reductase: NCS57_00823400, NCS57_01083000, NCS57_01222300, NCS57_01387300, NCS57_01439500; fatty acid synthase subunit alpha, fungi type: NCS57_01236300; carbonyl reductase 4 / 3-oxoacyl-[acyl-carrier protein] reductase beta subunit: NCS57_00576600.
7. (3R)-3-Hydroxyhexanoyl-[acyl-carrier protein] => trans-Hex-2-enoyl-[acp]. (3R)-3-Hydroxyhexanoyl-[acyl-carrier protein] <=> trans-Hex-2-enoyl-[acp] + H2O (R04954, EC 2.3.1.86). Catalysed by fatty acid synthase subunit beta, fungi type: NCS57_01236400.
8. trans-Hex-2-enoyl-[acp] => Hexanoyl-[acp]. Hexanoyl-[acp] + NADP+ <=> trans-Hex-2-enoyl-[acp] + NADPH + H+ (R04956, EC 2.3.1.86). Catalysed by fatty acid synthase subunit beta, fungi type: NCS57_01236400.
9. Hexanoyl-[acp] + Malonyl-[acyl-carrier protein] => 3-Oxooctanoyl-[acp]. Hexanoyl-[acp] + Malonyl-[acyl-carrier protein] <=> 3-Oxooctanoyl-[acp] + CO2 + Acyl-carrier protein (R04957, EC 2.3.1.179, 2.3.1.86). Catalysed by fatty acid synthase subunit alpha, fungi type: NCS57_01236300; 3-oxoacyl-[acyl-carrier-protein] synthase II: NCS57_00628100.
10. 3-Oxooctanoyl-[acp] => (3R)-3-Hydroxyoctanoyl-[acyl-carrier protein]. (3R)-3-Hydroxyoctanoyl-[acyl-carrier protein] + NADP+ <=> 3-Oxooctanoyl-[acp] + NADPH + H+ (R04536, EC 1.1.1.100, 2.3.1.86, 1.1.1.-). Catalysed by 3-oxoacyl-[acyl-carrier protein] reductase: NCS57_00823400, NCS57_01083000, NCS57_01222300, NCS57_01387300, NCS57_01439500; fatty acid synthase subunit alpha, fungi type: NCS57_01236300; carbonyl reductase 4 / 3-oxoacyl-[acyl-carrier protein] reductase beta subunit: NCS57_00576600.
11. (3R)-3-Hydroxyoctanoyl-[acyl-carrier protein] => trans-Oct-2-enoyl-[acp]. (3R)-3-Hydroxyoctanoyl-[acyl-carrier protein] <=> trans-Oct-2-enoyl-[acp] + H2O (R04537, EC 2.3.1.86). Catalysed by fatty acid synthase subunit beta, fungi type: NCS57_01236400.
12. trans-Oct-2-enoyl-[acp] => Octanoyl-[acp]. Octanoyl-[acp] + NADP+ <=> trans-Oct-2-enoyl-[acp] + NADPH + H+ (R04959, EC 2.3.1.86). Catalysed by fatty acid synthase subunit beta, fungi type: NCS57_01236400.
13. Octanoyl-[acp] + Malonyl-[acyl-carrier protein] => 3-Oxodecanoyl-[acp]. Octanoyl-[acp] + Malonyl-[acyl-carrier protein] <=> 3-Oxodecanoyl-[acp] + CO2 + Acyl-carrier protein (R04960, EC 2.3.1.179, 2.3.1.86). Catalysed by fatty acid synthase subunit alpha, fungi type: NCS57_01236300; 3-oxoacyl-[acyl-carrier-protein] synthase II: NCS57_00628100.
14. 3-Oxodecanoyl-[acp] => (3R)-3-Hydroxydecanoyl-[acyl-carrier protein]. (3R)-3-Hydroxydecanoyl-[acyl-carrier protein] + NADP+ <=> 3-Oxodecanoyl-[acp] + NADPH (R04534, EC 1.1.1.100, 2.3.1.86, 1.1.1.-). Catalysed by 3-oxoacyl-[acyl-carrier protein] reductase: NCS57_00823400, NCS57_01083000, NCS57_01222300, NCS57_01387300, NCS57_01439500; fatty acid synthase subunit alpha, fungi type: NCS57_01236300; carbonyl reductase 4 / 3-oxoacyl-[acyl-carrier protein] reductase beta subunit: NCS57_00576600.
15. (3R)-3-Hydroxydecanoyl-[acyl-carrier protein] => trans-Dec-2-enoyl-[acp]. (3R)-3-Hydroxydecanoyl-[acyl-carrier protein] <=> trans-Dec-2-enoyl-[acp] + H2O (R04535, EC 2.3.1.86). Catalysed by fatty acid synthase subunit beta, fungi type: NCS57_01236400.
16. trans-Dec-2-enoyl-[acp] => Decanoyl-[acp]. Decanoyl-[acp] + NADP+ <=> trans-Dec-2-enoyl-[acp] + NADPH + H+ (R04962, EC 2.3.1.86). Catalysed by fatty acid synthase subunit beta, fungi type: NCS57_01236400.
17. Decanoyl-[acp] + Malonyl-[acyl-carrier protein] => 3-Oxododecanoyl-[acp]. Decanoyl-[acp] + Malonyl-[acyl-carrier protein] <=> 3-Oxododecanoyl-[acp] + CO2 + Acyl-carrier protein (R04963, EC 2.3.1.179, 2.3.1.86). Catalysed by fatty acid synthase subunit alpha, fungi type: NCS57_01236300; 3-oxoacyl-[acyl-carrier-protein] synthase II: NCS57_00628100.
18. 3-Oxododecanoyl-[acp] => (3R)-3-Hydroxydodecanoyl-[acyl-carrier protein]. (3R)-3-Hydroxydodecanoyl-[acyl-carrier protein] + NADP+ <=> 3-Oxododecanoyl-[acp] + NADPH + H+ (R04964, EC 1.1.1.100, 2.3.1.86, 1.1.1.-). Catalysed by 3-oxoacyl-[acyl-carrier protein] reductase: NCS57_00823400, NCS57_01083000, NCS57_01222300, NCS57_01387300, NCS57_01439500; fatty acid synthase subunit alpha, fungi type: NCS57_01236300; carbonyl reductase 4 / 3-oxoacyl-[acyl-carrier protein] reductase beta subunit: NCS57_00576600.
19. (3R)-3-Hydroxydodecanoyl-[acyl-carrier protein] => trans-Dodec-2-enoyl-[acp]. (3R)-3-Hydroxydodecanoyl-[acyl-carrier protein] <=> trans-Dodec-2-enoyl-[acp] + H2O (R04965, EC 2.3.1.86). Catalysed by fatty acid synthase subunit beta, fungi type: NCS57_01236400.
20. trans-Dodec-2-enoyl-[acp] => Dodecanoyl-[acyl-carrier protein]. Dodecanoyl-[acyl-carrier protein] + NADP+ <=> trans-Dodec-2-enoyl-[acp] + NADPH + H+ (R04725, EC 2.3.1.86). Catalysed by fatty acid synthase subunit beta, fungi type: NCS57_01236400.
21. Dodecanoyl-[acyl-carrier protein] + Malonyl-[acyl-carrier protein] => 3-Oxotetradecanoyl-[acp]. Dodecanoyl-[acyl-carrier protein] + Malonyl-[acyl-carrier protein] <=> 3-Oxotetradecanoyl-[acp] + CO2 + Acyl-carrier protein (R04726, EC 2.3.1.179, 2.3.1.86). Catalysed by fatty acid synthase subunit alpha, fungi type: NCS57_01236300; 3-oxoacyl-[acyl-carrier-protein] synthase II: NCS57_00628100.
22. 3-Oxotetradecanoyl-[acp] => (3R)-3-Hydroxytetradecanoyl-[acyl-carrier protein]. (3R)-3-Hydroxytetradecanoyl-[acyl-carrier protein] + NADP+ <=> 3-Oxotetradecanoyl-[acp] + NADPH + H+ (R04566, EC 1.1.1.100, 2.3.1.86, 1.1.1.-). Catalysed by 3-oxoacyl-[acyl-carrier protein] reductase: NCS57_00823400, NCS57_01083000, NCS57_01222300, NCS57_01387300, NCS57_01439500; fatty acid synthase subunit alpha, fungi type: NCS57_01236300; carbonyl reductase 4 / 3-oxoacyl-[acyl-carrier protein] reductase beta subunit: NCS57_00576600.
23. (3R)-3-Hydroxytetradecanoyl-[acyl-carrier protein] => trans-Tetradec-2-enoyl-[acp]. (3R)-3-Hydroxytetradecanoyl-[acyl-carrier protein] <=> trans-Tetradec-2-enoyl-[acp] + H2O (R04568, EC 2.3.1.86). Catalysed by fatty acid synthase subunit beta, fungi type: NCS57_01236400.
24. trans-Tetradec-2-enoyl-[acp] => Tetradecanoyl-[acp]. Tetradecanoyl-[acp] + NADP+ <=> trans-Tetradec-2-enoyl-[acp] + NADPH + H+ (R04967, EC 2.3.1.86). Catalysed by fatty acid synthase subunit beta, fungi type: NCS57_01236400.
25. Tetradecanoyl-[acp] + Malonyl-[acyl-carrier protein] => 3-Oxohexadecanoyl-[acp]. Tetradecanoyl-[acp] + Malonyl-[acyl-carrier protein] <=> 3-Oxohexadecanoyl-[acp] + CO2 + Acyl-carrier protein (R04968, EC 2.3.1.179, 2.3.1.86). Catalysed by fatty acid synthase subunit alpha, fungi type: NCS57_01236300; 3-oxoacyl-[acyl-carrier-protein] synthase II: NCS57_00628100.
26. 3-Oxohexadecanoyl-[acp] => (3R)-3-Hydroxypalmitoyl-[acyl-carrier protein]. (3R)-3-Hydroxypalmitoyl-[acyl-carrier protein] + NADP+ <=> 3-Oxohexadecanoyl-[acp] + NADPH + H+ (R04543, EC 1.1.1.100, 2.3.1.86, 1.1.1.-). Catalysed by 3-oxoacyl-[acyl-carrier protein] reductase: NCS57_00823400, NCS57_01083000, NCS57_01222300, NCS57_01387300, NCS57_01439500; fatty acid synthase subunit alpha, fungi type: NCS57_01236300; carbonyl reductase 4 / 3-oxoacyl-[acyl-carrier protein] reductase beta subunit: NCS57_00576600.
27. (3R)-3-Hydroxypalmitoyl-[acyl-carrier protein] => trans-Hexadec-2-enoyl-[acp]. (3R)-3-Hydroxypalmitoyl-[acyl-carrier protein] <=> trans-Hexadec-2-enoyl-[acp] + H2O (R04544, EC 2.3.1.86). Catalysed by fatty acid synthase subunit beta, fungi type: NCS57_01236400.
28. trans-Hexadec-2-enoyl-[acp] => Hexadecanoyl-[acp]. Hexadecanoyl-[acp] + NADP+ <=> trans-Hexadec-2-enoyl-[acp] + NADPH + H+ (R04970, EC 2.3.1.86). Catalysed by fatty acid synthase subunit beta, fungi type: NCS57_01236400.

beta-Oxidation (module M00087, complete in this genome)
1. Palmitoyl-CoA => trans-Hexadec-2-enoyl-CoA. Palmitoyl-CoA + FAD <=> trans-Hexadec-2-enoyl-CoA + FADH2 (R01279, EC 1.3.8.7). Catalysed by acyl-CoA dehydrogenase: NCS57_00683800, NCS57_01096100, NCS57_01152000.
2. trans-Hexadec-2-enoyl-CoA <=> (S)-3-Hydroxyhexadecanoyl-CoA. (S)-3-Hydroxyhexadecanoyl-CoA <=> trans-Hexadec-2-enoyl-CoA + H2O (R04738, EC 4.2.1.17). Catalysed by enoyl-CoA hydratase: NCS57_00485300, NCS57_00621700, NCS57_01415900.
3. (S)-3-Hydroxyhexadecanoyl-CoA <=> 3-Oxopalmitoyl-CoA. (S)-3-Hydroxyhexadecanoyl-CoA + NAD+ <=> 3-Oxopalmitoyl-CoA + NADH + H+ (R04737, EC 1.1.1.35). Catalysed by 3-hydroxyacyl-CoA dehydrogenase: NCS57_01257600.
4. 3-Oxopalmitoyl-CoA <=> Tetradecanoyl-CoA + Acetyl-CoA. Tetradecanoyl-CoA + Acetyl-CoA <=> CoA + 3-Oxopalmitoyl-CoA (R03991, EC 2.3.1.16). Catalysed by acetyl-CoA acyltransferase 1: NCS57_00218000, NCS57_00290400, NCS57_00367900, NCS57_00789100, NCS57_00841200.
5. Tetradecanoyl-CoA => trans-Tetradec-2-enoyl-CoA. Tetradecanoyl-CoA + FAD <=> trans-Tetradec-2-enoyl-CoA + FADH2 (R03990, EC 1.3.8.7). Catalysed by acyl-CoA dehydrogenase: NCS57_00683800, NCS57_01096100, NCS57_01152000.
6. trans-Tetradec-2-enoyl-CoA <=> (S)-3-Hydroxytetradecanoyl-CoA. (S)-3-Hydroxytetradecanoyl-CoA <=> trans-Tetradec-2-enoyl-CoA + H2O (R04740, EC 4.2.1.17). Catalysed by enoyl-CoA hydratase: NCS57_00485300, NCS57_00621700, NCS57_01415900.
7. (S)-3-Hydroxytetradecanoyl-CoA <=> 3-Oxotetradecanoyl-CoA. (S)-3-Hydroxytetradecanoyl-CoA + NAD+ <=> 3-Oxotetradecanoyl-CoA + NADH (R04739, EC 1.1.1.35). Catalysed by 3-hydroxyacyl-CoA dehydrogenase: NCS57_01257600.
8. 3-Oxotetradecanoyl-CoA <=> Lauroyl-CoA + Acetyl-CoA. Lauroyl-CoA + Acetyl-CoA <=> CoA + 3-Oxotetradecanoyl-CoA (R03858, EC 2.3.1.16). Catalysed by acetyl-CoA acyltransferase 1: NCS57_00218000, NCS57_00290400, NCS57_00367900, NCS57_00789100, NCS57_00841200.
9. Lauroyl-CoA => 2-trans-Dodecenoyl-CoA. Lauroyl-CoA + FAD <=> 2-trans-Dodecenoyl-CoA + FADH2 (R03857, EC 1.3.8.7). Catalysed by acyl-CoA dehydrogenase: NCS57_00683800, NCS57_01096100, NCS57_01152000.
10. 2-trans-Dodecenoyl-CoA <=> (S)-3-Hydroxydodecanoyl-CoA. (S)-3-Hydroxydodecanoyl-CoA <=> 2-trans-Dodecenoyl-CoA + H2O (R04170, EC 4.2.1.17). Catalysed by enoyl-CoA hydratase: NCS57_00485300, NCS57_00621700, NCS57_01415900.
11. (S)-3-Hydroxydodecanoyl-CoA <=> 3-Oxododecanoyl-CoA. (S)-3-Hydroxydodecanoyl-CoA + NAD+ <=> 3-Oxododecanoyl-CoA + NADH + H+ (R04741, EC 1.1.1.35). Catalysed by 3-hydroxyacyl-CoA dehydrogenase: NCS57_01257600.
12. 3-Oxododecanoyl-CoA <=> Decanoyl-CoA + Acetyl-CoA. Decanoyl-CoA + Acetyl-CoA <=> CoA + 3-Oxododecanoyl-CoA (R04742, EC 2.3.1.16). Catalysed by acetyl-CoA acyltransferase 1: NCS57_00218000, NCS57_00290400, NCS57_00367900, NCS57_00789100, NCS57_00841200.
13. Decanoyl-CoA => trans-Dec-2-enoyl-CoA. Decanoyl-CoA + FAD <=> trans-Dec-2-enoyl-CoA + FADH2 (R04754, EC 1.3.8.7). Catalysed by acyl-CoA dehydrogenase: NCS57_00683800, NCS57_01096100, NCS57_01152000.
14. trans-Dec-2-enoyl-CoA <=> (S)-Hydroxydecanoyl-CoA. (S)-Hydroxydecanoyl-CoA <=> trans-Dec-2-enoyl-CoA + H2O (R04744, EC 4.2.1.17). Catalysed by enoyl-CoA hydratase: NCS57_00485300, NCS57_00621700, NCS57_01415900.
15. (S)-Hydroxydecanoyl-CoA <=> 3-Oxodecanoyl-CoA. (S)-Hydroxydecanoyl-CoA + NAD+ <=> 3-Oxodecanoyl-CoA + NADH + H+ (R04743, EC 1.1.1.35). Catalysed by 3-hydroxyacyl-CoA dehydrogenase: NCS57_01257600.
16. 3-Oxodecanoyl-CoA <=> Octanoyl-CoA + Acetyl-CoA. Octanoyl-CoA + Acetyl-CoA <=> CoA + 3-Oxodecanoyl-CoA (R03778, EC 2.3.1.16). Catalysed by acetyl-CoA acyltransferase 1: NCS57_00218000, NCS57_00290400, NCS57_00367900, NCS57_00789100, NCS57_00841200.
17. Octanoyl-CoA => trans-Oct-2-enoyl-CoA. Octanoyl-CoA + FAD <=> trans-Oct-2-enoyl-CoA + FADH2 (R03777, EC 1.3.8.7). Catalysed by acyl-CoA dehydrogenase: NCS57_00683800, NCS57_01096100, NCS57_01152000.
18. trans-Oct-2-enoyl-CoA <=> (S)-3-Hydroxyoctanoyl-CoA. (S)-3-Hydroxyoctanoyl-CoA <=> trans-Oct-2-enoyl-CoA + H2O (R04746, EC 4.2.1.17). Catalysed by enoyl-CoA hydratase: NCS57_00485300, NCS57_00621700, NCS57_01415900.
19. (S)-3-Hydroxyoctanoyl-CoA <=> 3-Oxooctanoyl-CoA. (S)-3-Hydroxyoctanoyl-CoA + NAD+ <=> 3-Oxooctanoyl-CoA + NADH + H+ (R04745, EC 1.1.1.35). Catalysed by 3-hydroxyacyl-CoA dehydrogenase: NCS57_01257600.
20. 3-Oxooctanoyl-CoA <=> Hexanoyl-CoA + Acetyl-CoA. Hexanoyl-CoA + Acetyl-CoA <=> CoA + 3-Oxooctanoyl-CoA (R04747, EC 2.3.1.16). Catalysed by acetyl-CoA acyltransferase 1: NCS57_00218000, NCS57_00290400, NCS57_00367900, NCS57_00789100, NCS57_00841200.
21. Hexanoyl-CoA => trans-Hex-2-enoyl-CoA. Hexanoyl-CoA + FAD <=> trans-Hex-2-enoyl-CoA + FADH2 (R04751, EC 1.3.8.5, 1.3.8.7). Catalysed by acyl-CoA dehydrogenase: NCS57_00683800, NCS57_01096100, NCS57_01152000; short-chain 2-methylacyl-CoA dehydrogenase: NCS57_00226200.
22. trans-Hex-2-enoyl-CoA <=> (S)-Hydroxyhexanoyl-CoA. (S)-Hydroxyhexanoyl-CoA <=> trans-Hex-2-enoyl-CoA + H2O (R04749, EC 4.2.1.17). Catalysed by enoyl-CoA hydratase: NCS57_00485300, NCS57_00621700, NCS57_01415900.
23. (S)-Hydroxyhexanoyl-CoA <=> 3-Oxohexanoyl-CoA. (S)-Hydroxyhexanoyl-CoA + NAD+ <=> 3-Oxohexanoyl-CoA + NADH + H+ (R04748, EC 1.1.1.35). Catalysed by 3-hydroxyacyl-CoA dehydrogenase: NCS57_01257600.
24. 3-Oxohexanoyl-CoA <=> Butanoyl-CoA + Acetyl-CoA. Acetyl-CoA + Butanoyl-CoA <=> CoA + 3-Oxohexanoyl-CoA (R01177, EC 2.3.1.16, 2.3.1.9). Catalysed by acetyl-CoA C-acetyltransferase: NCS57_00167400, NCS57_00246500; acetyl-CoA acyltransferase 1: NCS57_00218000, NCS57_00290400, NCS57_00367900, NCS57_00789100, NCS57_00841200.
25. Butanoyl-CoA <=> Crotonoyl-CoA. Butanoyl-CoA + FAD <=> FADH2 + Crotonoyl-CoA (R01175, EC 1.3.8.7). Catalysed by acyl-CoA dehydrogenase: NCS57_00683800, NCS57_01096100, NCS57_01152000; short-chain 2-methylacyl-CoA dehydrogenase: NCS57_00226200.
26. Crotonoyl-CoA <=> (S)-3-Hydroxybutanoyl-CoA. (S)-3-Hydroxybutanoyl-CoA <=> Crotonoyl-CoA + H2O (R03026, EC 4.2.1.17). Catalysed by enoyl-CoA hydratase: NCS57_00485300, NCS57_00621700, NCS57_01415900.
27. (S)-3-Hydroxybutanoyl-CoA <=> Acetoacetyl-CoA. (S)-3-Hydroxybutanoyl-CoA + NAD+ <=> Acetoacetyl-CoA + NADH + H+ (R01975, EC 1.1.1.35). Catalysed by 3-hydroxyacyl-CoA dehydrogenase: NCS57_01257600.
28. Acetoacetyl-CoA <=> Acetyl-CoA. 2 Acetyl-CoA <=> CoA + Acetoacetyl-CoA (R00238, EC 2.3.1.16, 2.3.1.9). Catalysed by acetyl-CoA C-acetyltransferase: NCS57_00167400, NCS57_00246500; acetyl-CoA acyltransferase 1: NCS57_00218000, NCS57_00290400, NCS57_00367900, NCS57_00789100, NCS57_00841200.

Fatty acid biosynthesis, initiation (module M00082, complete in this genome)
1. Acetyl-CoA => Malonyl-CoA. ATP + Acetyl-CoA + HCO3- <=> ADP + Orthophosphate + Malonyl-CoA (R00742, EC 6.4.1.2). Catalysed by acetyl-CoA carboxylase / biotin carboxylase 1: NCS57_00649000.
2. Malonyl-CoA => Malonyl-[acyl-carrier protein]. Malonyl-CoA + Acyl-carrier protein <=> CoA + Malonyl-[acyl-carrier protein] (R01626, EC 2.3.1.39, 2.3.1.86). Catalysed by [acyl-carrier-protein] S-malonyltransferase: NCS57_00734400; fatty acid synthase subunit beta, fungi type: NCS57_01236400.
3. From the substrate of step 1: Acetyl-CoA => Acetyl-[acyl-carrier protein]. Acetyl-CoA + Acyl-carrier protein <=> CoA + Acetyl-[acyl-carrier protein] (R01624, EC 2.3.1.86). Catalysed by fatty acid synthase subunit beta, fungi type: NCS57_01236400.
4. Acetyl-[acyl-carrier protein] + Malonyl-[acyl-carrier protein] => Acetoacetyl-[acp]. Reaction R04355 (NCS57_01236300, NCS57_00628100), as in step 1 of module M00083.

Further reactions
* (6Z,9Z,12Z,15Z,18Z,21Z)-3-Oxotetracosahexaenoyl-CoA => (4Z,7Z,10Z,13Z,16Z,19Z)-Docosahexaenoyl-CoA. (4Z,7Z,10Z,13Z,16Z,19Z)-Docosahexaenoyl-CoA + Acetyl-CoA <=> CoA + (6Z,9Z,12Z,15Z,18Z,21Z)-3-Oxotetracosahexaenoyl-CoA (R07937, EC 2.3.1.16, 2.3.1.176). Catalysed by acetyl-CoA acyltransferase 1: NCS57_00218000, NCS57_00290400, NCS57_00367900, NCS57_00789100, NCS57_00841200; sterol carrier protein 2: NCS57_00695500.
* (6Z,9Z,12Z,15Z,18Z)-3-Oxotetracosapentaenoyl-CoA => (4Z,7Z,10Z,13Z,16Z)-Docosapentaenoyl-CoA. (4Z,7Z,10Z,13Z,16Z)-Docosapentaenoyl-CoA + Acetyl-CoA <=> CoA + (6Z,9Z,12Z,15Z,18Z)-3-Oxotetracosapentaenoyl-CoA (R07953, EC 2.3.1.16, 2.3.1.176). Catalysed by acetyl-CoA acyltransferase 1: NCS57_00218000, NCS57_00290400, NCS57_00367900, NCS57_00789100, NCS57_00841200; sterol carrier protein 2: NCS57_00695500.
* Hexadecanoic acid => Palmitoyl-CoA. ATP + Hexadecanoic acid + CoA <=> AMP + Palmitoyl-CoA + Diphosphate (R01280, EC 6.2.1.3). Catalysed by long-chain-fatty-acid---CoA ligase: NCS57_00039500, NCS57_00418300, NCS57_00509600, NCS57_00680200.
* Hexadecanoyl-[acp] => 3-Oxostearoyl-[acp]. Hexadecanoyl-[acp] + Malonyl-[acyl-carrier protein] <=> 3-Oxostearoyl-[acp] + Acyl-carrier protein + CO2 (R07762, EC 2.3.1.179, 2.3.1.199). Catalysed by 3-oxoacyl-[acyl-carrier-protein] synthase II: NCS57_00628100; fatty acid elongase 3: NCS57_01135300.
* 3-Oxostearoyl-[acp] => (3R)-3-Hydroxyoctadecanoyl-[acyl-carrier protein]. 3-Oxostearoyl-[acp] + NADPH + H+ <=> (3R)-3-Hydroxyoctadecanoyl-[acyl-carrier protein] + NADP+ (R07763, EC 1.1.1.100). Catalysed by 3-oxoacyl-[acyl-carrier protein] reductase: NCS57_00823400, NCS57_01083000, NCS57_01222300, NCS57_01387300, NCS57_01439500.
* Hexadecanoyl-[acp] => Palmitoyl-CoA. Hexadecanoyl-[acp] + CoA <=> Palmitoyl-CoA + Acyl-carrier protein (R10700, EC 2.3.1.86). Catalysed by fatty acid synthase subunit beta, fungi type: NCS57_01236400.
* Palmitoyl-CoA => Hexadecanoic acid. Palmitoyl-CoA + H2O <=> CoA + Hexadecanoic acid (R01274, EC 3.1.2.22). Catalysed by palmitoyl-protein thioesterase: NCS57_01007200.
* Palmitoyl-CoA => 3-Oxostearoyl-CoA. Malonyl-CoA + Palmitoyl-CoA <=> 3-Oxostearoyl-CoA + CoA + CO2 (R07758, EC 2.3.1.199). Catalysed by fatty acid elongase 3: NCS57_01135300.
* 3-Oxostearoyl-CoA => 3-Hydroxyoctadecanoyl-CoA. 3-Oxostearoyl-CoA + NADPH + H+ <=> 3-Hydroxyoctadecanoyl-CoA + NADP+ (R07759, EC 1.1.1.330). Catalysed by 17beta-estradiol 17-dehydrogenase / very-long-chain 3-oxoacyl-CoA reductase: NCS57_01015800.
* 3-Hydroxyoctadecanoyl-CoA => (2E)-Octadecenoyl-CoA. 3-Hydroxyoctadecanoyl-CoA <=> (2E)-Octadecenoyl-CoA + H2O (R07760, EC 4.2.1.134). Catalysed by very-long-chain (3R)-3-hydroxyacyl-CoA dehydratase: NCS57_00619800, NCS57_00939000.
* (2E)-Octadecenoyl-CoA => Stearoyl-CoA. (2E)-Octadecenoyl-CoA + NADPH + H+ <=> Stearoyl-CoA + NADP+ (R07761, EC 1.3.1.93). Catalysed by very-long-chain enoyl-CoA reductase: NCS57_00127300.
* Links Stearoyl-CoA and Oleoyl-CoA. Stearoyl-CoA + 2 Ferrocytochrome b5 + Oxygen + 2 H+ <=> Oleoyl-CoA + 2 Ferricytochrome b5 + 2 H2O (R02222, EC 1.14.19.1). Catalysed by stearoyl-CoA desaturase (Delta-9 desaturase): NCS57_00239100, NCS57_00916500.
* Links Oleoyl-CoA and Linoleoyl-CoA. Oleoyl-CoA + 2 Ferrocytochrome b5 + Oxygen + 2 H+ <=> Linoleoyl-CoA + 2 Ferricytochrome b5 + 2 H2O (R11043, EC 1.14.19.6). Catalysed by omega-6 fatty acid desaturase / acyl-lipid omega-6 desaturase (Delta-12 desaturase): NCS57_00193500.
* Linoleoyl-CoA => (9Z,12Z,15Z)-Octadecatrienoyl-CoA. Linoleoyl-CoA + 2 Ferrocytochrome b5 + Oxygen + 2 H+ <=> (9Z,12Z,15Z)-Octadecatrienoyl-CoA + 2 Ferricytochrome b5 + 2 H2O (R12205, EC 1.14.19.-). Catalysed by bifunctional Delta-12/omega-3 fatty acid desaturase: NCS57_00533700.
* Malonate => Malonyl-CoA. ATP + Malonate + CoA <=> AMP + Diphosphate + Malonyl-CoA (R12300, EC 6.2.1.76, 6.2.1.-). Catalysed by malonyl-CoA/methylmalonyl-CoA synthetase: NCS57_00160200.

Modules complete in this genome
* beta-Oxidation, acyl-CoA synthesis (M00086)
* Fatty acid elongation in endoplasmic reticulum (M00415)
* Fatty acid biosynthesis, initiation (M00082)
* Fatty acid biosynthesis, elongation (M00083)
* beta-Oxidation (M00087)
